One subsystem of D2R05 (sirno/niche_expansion_data), a genome-scale metabolic model of an organism or community that the file does not name: 6 reactions and 5 genes.
The model file names no subsystems; reactions are grouped by the subsystem or pathway that their identifiers have in BiGG, VMH, KEGG or MetaCyc, so a group may be only a fragment of its pathway.

1. Lysine oxygenase, EC 1.13.12.2
   L-Lysine + O2 → CO2 + H+ + H2O + 5-Aminopentanamide  (cytosol)

2. APENTAMAH, EC 3.5.1.30
   H2O + 5-Aminopentanamide → 5-Aminopentanoate + Ammonia  (cytosol)

3. 5-aminopentanoate:2-oxoglutarate aminotransferase, EC 2.6.1.48
   2-Oxoglutarate + 5-Aminopentanoate ⇌ L-Glutamate + 5-Oxopentanoate  (cytosol)

4. Glutarate-semialdehyde:NAD+ oxidoreductase, EC 1.2.1.20
   H2O + NAD+ + 5-Oxopentanoate → 2 H+ + NADH + Glutarate  (cytosol)
   Genes: SEED_fig_6666666_289148_peg_1794 or SEED_fig_6666666_289148_peg_2129 or SEED_fig_6666666_289148_peg_36

5. Glutaryl-CoA synthetase, EC 6.2.1.6
   ATP + CoA + Glutarate → ADP + Phosphate + Glutaryl-CoA  (cytosol)
   Genes: SEED_fig_6666666_289148_peg_3671

6. Glutaryl-CoA dehydrogenase (citosol), EC 1.3.99.7
   FAD + H+ + Glutaryl-CoA → Crotonoyl-CoA + CO2 + FADH2  (cytosol)
   Genes: SEED_fig_6666666_289148_peg_2662

Subsystem: Lysine metabolism